Anaplerotic Reactions in an organism or community that the file does not name
Subsystem of 161 (SBRG/bigg_models), a genome-scale metabolic model of an organism or community that the file does not name. It holds 7 reactions and 8 genes.

- Isocitrate → Succinate + Glyoxylate in the cytosol. Isocitrate lyase (EC 4.1.3.1), encoded by SDY_4328.
- L-Malate + NAD+ → CO2 + NADH + Pyruvate in the cytosol. Malic enzyme (NAD) (EC 1.1.1.38, 1.1.1.39), encoded by maeA.
- NADP+ + L-Malate → CO2 + Pyruvate + NADPH in the cytosol. Malic enzyme (NADP) (EC 1.1.1.40), encoded by SDY_2645.
- Diphosphate + H2O → H+ + 2 Phosphate in the cytosol. Inorganic diphosphatase (EC 3.6.1.1), encoded by SDY_2943 or SDY_4462 or SDY_2691.
- Inorganic triphosphate + H2O → H+ + Phosphate + Diphosphate in the cytosol. Inorganic triphosphatase (EC 3.6.1.25), encoded by SDY_2691 or SDY_2943.
- CO2 + Phosphoenolpyruvate + H2O → Phosphate + H+ + Oxaloacetate in the cytosol. Phosphoenolpyruvate carboxylase (EC 4.1.1.31), encoded by SDY_3791.
- ATP + Oxaloacetate → CO2 + ADP + Phosphoenolpyruvate in the cytosol. Phosphoenolpyruvate carboxykinase (EC 4.1.1.49), encoded by SDY_3673.